One subsystem of Lactobacillus rhamnosus strain Lr108 (Tjmoutinho/Lactobacillus), a genome-scale metabolic model of Lacticaseibacillus rhamnosus: 17 reactions and 21 genes.
The model file names no subsystems; reactions are grouped by the subsystem or pathway that their identifiers have in BiGG, VMH, KEGG or MetaCyc, so a group may be only a fragment of its pathway.

reaction | equation | compartment | EC | gene rule | PMID
ATP:D-ribulose 5-phosphotransferase | ATP + D-Ribulose <=> ADP + H+ + D-Ribulose5-phosphate | cytosol | 2.7.1.16, 2.7.1.47 | 47715__SBML_DOT^SBML_DOT__peg_._398 or 47715__SBML_DOT^SBML_DOT__peg_._2260 | -
D-xylose aldose-ketose-isomerase | Xylose <=> D-Lyxulose | cytosol | 5.3.1.5 | 47715__SBML_DOT^SBML_DOT__peg_._1529 or 47715__SBML_DOT^SBML_DOT__peg_._2545 | -
ATP:D-xylulose 5-phosphotransferase | ATP + D-Lyxulose <=> ADP + H+ + D-Xylulose5-phosphate | cytosol | 2.7.1.17 | 47715__SBML_DOT^SBML_DOT__peg_._2329 | -
L-ribulose-5-phosphate 4-epimerase | L-ribulose-5-phosphate <=> D-Xylulose5-phosphate | cytosol | 5.1.3.4 | 47715__SBML_DOT^SBML_DOT__peg_._1226 or 47715__SBML_DOT^SBML_DOT__peg_._396 | -
UTP:alpha-D-glucose-1-phosphate uridylyltransferase | UTP + Glucose-1-phosphate <=> PPi + UDP-glucose | cytosol | 2.7.7.9 | 47715__SBML_DOT^SBML_DOT__peg_._1502 | -
rxn05122 | H2O + Digalacturonate <=> 2 D-Galacturonate | cytosol | 3.2.1.67 | 47715__SBML_DOT^SBML_DOT__peg_._1877 | -
D-Galacturonate aldose-ketose-isomerase | D-Galacturonate <=> D-Tagaturonate | cytosol | 5.3.1.12 | 47715__SBML_DOT^SBML_DOT__peg_._532 | -
ATP:L-xylulose 1-phosphotransferase | ATP + L-Lyxulose <=> ADP + H+ + L-Xylulose 1-phosphate | cytosol | 2.7.1.5 | 47715__SBML_DOT^SBML_DOT__peg_._377 or 47715__SBML_DOT^SBML_DOT__peg_._382 | -
L-xylulose 1-phosphate glycolaldehyde-lyase (glycerone-phosphate-forming) | L-Xylulose 1-phosphate <=> Glycerone-phosphate + Glycolaldehyde | cytosol | 4.1.2.19 | 47715__SBML_DOT^SBML_DOT__peg_._2658 | -
D-Mannonate:NAD+ 5-oxidoreductase | NAD + D-Mannonate <=> NADH + H+ + D-Fructuronate | cytosol | 1.1.1.57 | 47715__SBML_DOT^SBML_DOT__peg_._530 | -
D-glucuronate aldose-ketose-isomerase | Glucuronate <=> D-Fructuronate | cytosol | 5.3.1.12 | 47715__SBML_DOT^SBML_DOT__peg_._532 | -
L-Arabitol:NADP+ 1-oxidoreductase | NADP + L-Lyxitol <=> NADPH + H+ + L-Arabinose | cytosol | 1.1.1.21 | 47715__SBML_DOT^SBML_DOT__peg_._2711 | -
L-Arabinose aldose-ketose-isomerase | L-Arabinose <=> L-Ribulose | cytosol | 5.3.1.4 | 47715__SBML_DOT^SBML_DOT__peg_._397 or 47715__SBML_DOT^SBML_DOT__peg_._2222 | -
ATP:L-ribulose 5-phosphotransferase | ATP + L-Ribulose <=> ADP + H+ + L-ribulose-5-phosphate | cytosol | 2.7.1.16 | 47715__SBML_DOT^SBML_DOT__peg_._398 | -
L-ribulose-5-phosphate 3-epimerase | L-ribulose-5-phosphate <=> L-Xylulose 5-phosphate | cytosol | 5.-.-.-, 5.1.3.1, 5.1.3.22 | 47715__SBML_DOT^SBML_DOT__peg_._1983 or 47715__SBML_DOT^SBML_DOT__peg_._564 | -
D-mannonate hydro-lyase | D-Mannonate => H2O + 2-keto-3-deoxygluconate | cytosol | 4.2.1.8 | 47715__SBML_DOT^SBML_DOT__peg_._531 | -
2-Dehydro-3-deoxy-D-gluconate:NAD+ 5-oxidoreductase | NAD + 2-keto-3-deoxygluconate <=> NADH + H+ + 2,5-Diketo-3-deoxy-D-gluconate | cytosol | 1.1.1.125, 1.1.1.127 | 47715__SBML_DOT^SBML_DOT__peg_._1260 or 47715__SBML_DOT^SBML_DOT__peg_._1260 | -

Genes: 47715__SBML_DOT^SBML_DOT__peg_._2329, 47715__SBML_DOT^SBML_DOT__peg_._1226, 47715__SBML_DOT^SBML_DOT__peg_._396, 47715__SBML_DOT^SBML_DOT__peg_._398, 47715__SBML_DOT^SBML_DOT__peg_._2260, 47715__SBML_DOT^SBML_DOT__peg_._397, 47715__SBML_DOT^SBML_DOT__peg_._2222, 47715__SBML_DOT^SBML_DOT__peg_._1529, 47715__SBML_DOT^SBML_DOT__peg_._2545, 47715__SBML_DOT^SBML_DOT__peg_._1502, 47715__SBML_DOT^SBML_DOT__peg_._1877, 47715__SBML_DOT^SBML_DOT__peg_._1260, 47715__SBML_DOT^SBML_DOT__peg_._532, 47715__SBML_DOT^SBML_DOT__peg_._377, 47715__SBML_DOT^SBML_DOT__peg_._382, 47715__SBML_DOT^SBML_DOT__peg_._1983, 47715__SBML_DOT^SBML_DOT__peg_._564, 47715__SBML_DOT^SBML_DOT__peg_._530, 47715__SBML_DOT^SBML_DOT__peg_._2711, 47715__SBML_DOT^SBML_DOT__peg_._531, 47715__SBML_DOT^SBML_DOT__peg_._2658

Subsystem: Pentose and glucuronate interconversions